Pentose and glucuronate interconversions in Pseudomonas aeruginosa
Subsystem of Pseudomonas_aeruginosa_BLD18_SEED_model (liaochen1988/Source_code_for_Pseudomonas_Metabolomics_Paper), a genome-scale metabolic model of Pseudomonas aeruginosa. It holds 7 reactions and 14 genes.
The model file names no subsystems; reactions are grouped by the subsystem or pathway that their identifiers have in BiGG, VMH, KEGG or MetaCyc, so a group may be only a fragment of its pathway.

- L-Arabinose ⇌ L-Ribulose in the cytosol_0. L Arabinose aldose ketose isomerase (EC 5.3.1.4), encoded by fig|287.6643.peg.6500 or fig|287.6643.peg.3049 or fig|287.6643.peg.3327 or fig|287.6643.peg.1543 or fig|287.6643.peg.1586.
- Xylose ⇌ D-Lyxulose in the cytosol_0. D xylose aldose ketose isomerase (EC 5.3.1.5), encoded by fig|287.6643.peg.5646.
- ATP + D-Lyxulose ⇌ ADP + H+ + D-Xylulose5-phosphate in the cytosol_0. ATP:D-xylulose 5-phosphotransferase (EC 2.7.1.17), encoded by fig|287.6643.peg.3210.
- UTP + Glucose-1-phosphate ⇌ PPi + UDP-glucose in the cytosol_0. UTP:alpha-D-glucose-1-phosphate uridylyltransferase (EC 2.7.7.9), encoded by fig|287.6643.peg.3597.
- H2O + 2 NAD + UDP-glucose ⇌ 2 NADH + 3 H+ + UDPglucuronate in the cytosol_0. UDP glucose NAD 6 oxidoreductase (EC 1.1.1.22), encoded by fig|287.6643.peg.1535 or fig|287.6643.peg.3598.
- L-ribulose-5-phosphate ⇌ L-Xylulose 5-phosphate in the cytosol_0. L-ribulose-5-phosphate 3-epimerase (EC 5.-.-.-, 5.1.3.1, 5.1.3.22), encoded by fig|287.6643.peg.1927 or fig|287.6643.peg.6467.
- L-Xylulose 1-phosphate ⇌ Glycerone-phosphate + Glycolaldehyde in the cytosol_0. L xylulose 1 phosphate glycolaldehyde lyase glycerone phosphate forming (EC 4.1.2.19), encoded by fig|287.6643.peg.1475 or fig|287.6643.peg.2371.